Degradation of aromatic compounds in Toxoplasma gondii ME49
Subsystem of model_Tgondii_diamond (BioSystemsUM/merlinv4_paper), a genome-scale metabolic model of Toxoplasma gondii ME49. It holds 3 reactions and 2 genes.

reaction | equation | compartment | EC | gene rule | PMID
R06927__in: (2-Naphthyl)methanol + NAD+ <=> 2-Naphthaldehyde + NADH + H+ | (2-Naphthyl)methanol + NAD+ <=> H+ + NADH + 2-Naphthaldehyde | inside | 1.1.1.1 | TGME49_311780 | -
R05506__in: Benzoylacetyl-CoA + CoA <=> Benzoyl-CoA + Acetyl-CoA | Benzoylacetyl-CoA + CoA <=> Benzoyl-CoA + Acetyl-CoA | inside | 2.3.1.16 | TGME49_273740 | -
R06917__in: 1-Hydroxymethylnaphthalene + NAD+ <=> 1-Naphthaldehyde + NADH + H+ | 1-Hydroxymethylnaphthalene + NAD+ <=> H+ + 1-Naphthaldehyde + NADH | inside | 1.1.1.1 | TGME49_311780 | -

Genes: TGME49_311780, TGME49_273740